Amino acids and related molecules in an organism or community that the file does not name
Subsystem of lane121s003996_shovill (franciscozorrilla/soil_auxo), a genome-scale metabolic model of an organism or community that the file does not name. It holds 28 reactions and 24 genes.
The model file names no subsystems; reactions are grouped by the subsystem or pathway that their identifiers have in BiGG, VMH, KEGG or MetaCyc, so a group may be only a fragment of its pathway.

reaction | equation | compartment | EC | gene rule | PMID
Tetrahydrodipicolinate acetyltransferase | Acetyl-CoA + H2O + 2,3,4,5-Tetrahydrodipicolinate <-> N Acetyl L 2 amino 6 oxopimelate + CoA | cytosol | 2.3.1.-, 2.3.1.89 | contig00003_55 | -
Acetyl L L diaminopimelate aminotransferase | N Acetyl L 2 amino 6 oxopimelate + L-Glutamate -> N6 Acetyl LL 2 6 diaminopimelate + 2-Oxoglutarate | cytosol | - | contig00003_31 | -
N6 acetyl LL 2 6 diaminoheptanedioate amidohydrolase | N6 Acetyl LL 2 6 diaminopimelate + H2O <-> LL-2,6-Diaminoheptanedioate + Acetate | cytosol | - | contig00003_56 | -
Histidinol phosphate transaminase | L-Glutamate + 3-(Imidazol-4-yl)-2-oxopropyl phosphate <-> 2-Oxoglutarate + L-Histidinol phosphate | cytosol | 2.6.1.9 | contig00001_377 or contig00002_317 | -
Ornithine transaminase | 2-Oxoglutarate + L Ornithine -> L-Glutamate 5-semialdehyde + L-Glutamate | cytosol | 2.6.1.13 | contig00001_310 | -
Ornithine transacetylase | N2-Acetyl-L-ornithine + L-Glutamate <-> N-Acetyl-L-glutamate + L Ornithine | cytosol | 2.3.1.35 | contig00008_52 | -
Ornithine carbamoyltransferase | Carbamoyl phosphate + L Ornithine <-> L-Citrulline + H+ + Phosphate | cytosol | 2.1.3.3 | contig00008_57 | -
Arginase | L-Arginine + H2O -> L Ornithine + Urea | cytosol | 3.5.3.1 | contig00005_233 | -
D alanyl aminopeptidase | D-Alanyl-D-alanine + H2O -> 2 D-Alanine | extracellular space | 3.4.13.22 | contig00009_72 | -
Dihydroxy acid dehydratase  2 3 dihydroxy 3 methylpentanoate | (R)-2,3-Dihydroxy-3-methylpentanoate -> R 2 Oxo 3 methylpentanoate + H2O | cytosol | - | contig00002_389 | -
Isoleucine dehydrogenase | H2O + L-Isoleucine + NAD+ <-> R 2 Oxo 3 methylpentanoate + H+ + NADH + Ammonium | cytosol | 1.4.1.20, 1.4.1.9 | contig00002_161 | -
2 3 diketo 5 methylthiopentyl 1 phosphate enolase | 2,3-diketo-5-methylthio-1-phosphopentane <-> 2 hydroxy 3 keto 5 methylthiopentenyl 1 phosphate + H+ | cytosol | 3.1.3.77, 5.3.2.5 | contig00009_136 | -
2 hydroxy 3 keto 5 methylthiopentenyl 1 phosphate phophatase | 2 hydroxy 3 keto 5 methylthiopentenyl 1 phosphate + H2O -> 1 2 dihydroxy 3 keto 5 methylthiopentene + H+ + Phosphate | cytosol | - | contig00009_137 | -
Gamma glutamyltransferase | Reduced glutathione + H2O <-> Cys Gly + L-Glutamate | extracellular space | 3.4.19.13 | contig00009_50 | -
3 hydroxyisobutyryl CoA hydrolase | H2O + S 3 Hydroxyisobutyryl CoA C25H38N7O18P3S -> 3-Hydroxy-2-methylpropanoate + CoA + 2 H+ | cytosol | 3.1.2.4 | - | -
3 hydroxyisobutyrate dehydrogenase | 3-Hydroxy-2-methylpropanoate + NAD+ -> 2-Methyl-3-oxopropanoate + H+ + NADH | cytosol | - | - | -
Imidazole glycerol 3 phosphate synthase | L-Glutamine + 5-[(5-phospho-1-deoxyribulos-1-ylamino)methylideneamino]-1-(5-phosphoribosyl)imidazole-4-carboxamide -> 5-Amino-1-(5-Phospho-D-ribosyl)imidazole-4-carboxamide + D-erythro-1-(Imidazol-4-yl)glycerol 3-phosphate + L-Glutamate + H+ | cytosol | 2.4.2.-, 4.1.3.- | contig00001_375 | -
Imidazoleglycerol phosphate dehydratase | D-erythro-1-(Imidazol-4-yl)glycerol 3-phosphate -> H2O + 3-(Imidazol-4-yl)-2-oxopropyl phosphate | cytosol | 4.2.1.19 | contig00001_378 | -
Methylmalonate semialdehyde dehydrogenase  acylating | CoA + S Methylmalonate semialdehyde + NAD+ -> CO2 + NADH + Propanoyl-CoA | cytosol | - | contig00007_128 | -
Phosphoribosyl AMP cyclohydrolase | H2O + 1-(5-Phosphoribosyl)-AMP -> 1-(5-Phosphoribosyl)-5-[(5-phosphoribosylamino)methylideneamino]imidazole-4-carboxamide | cytosol | 3.5.4.19 | contig00001_374 | -
Sulfinoalanine decarboxylase | L-Cysteate + H+ -> CO2 + Taurine | cytosol | 4.1.1.15, 4.1.1.29 | - | -
O succinylhomoserine lyase  methanethiol | Methanethiol + O-Succinyl-L-homoserine -> H+ + L-Methionine + Succinate | cytosol | 4.2.99.9 | contig00008_126 | -
L methionine R oxide  H2O2 | Hydrogen peroxide + L-Methionine -> H2O + L methionine R oxide | cytosol | - | contig00002_410 | -
L methionine R oxide reductase  trdrd | L methionine R oxide + Reduced thioredoxin -> H2O + L-Methionine + Oxidized thioredoxin | cytosol | - | contig00002_410 | -
L methionine S oxide reductase  H2O2 | Hydrogen peroxide + L-Methionine -> H2O + L Methionine S oxide | cytosol | - | contig00002_409 | -
L methionine S oxide reductase  trdrd | L Methionine S oxide + Reduced thioredoxin -> H2O + L-Methionine + Oxidized thioredoxin | cytosol | 1.8.4.13, 1.8.4.14 | contig00002_409 | -
Tryptophanase  L cysteine | L-Cysteine + H2O -> Hydrogen sulfide + Ammonium + Pyruvate | cytosol | 4.4.1.1, 4.4.1.28, 4.4.1.8 | contig00006_56 | -
2 keto 4 methylthiobutyrate transamination | 2-keto-4-methylthiobutyrate + L-Aspartate -> L-Methionine + Oxaloacetate | cytosol | - | contig00009_135 | -